A KEGG organism pathway
Organism: Ketobacter alkanivorans (Prokaryotes > Bacteria > other Gammaproteobacteria > Ketobacter) (part 4 of 8)
Projected from a reference pathway through KEGG orthologs, so not all of it need apply to this organism.

Reaction sequence 41:
(3) N6-Acetyl-N6-hydroxy-L-lysine + Citrate <=> N2-Citryl-N6-acetyl-N6-hydroxy-L-lysine. Citrate + N6-Acetyl-N6-hydroxy-L-lysine + ATP <=> N2-Citryl-N6-acetyl-N6-hydroxy-L-lysine + AMP + Diphosphate (R10090, EC 6.3.2.38). Catalysed by N2-citryl-N6-acetyl-N6-hydroxylysine synthase: Kalk_08740.
(4) N2-Citryl-N6-acetyl-N6-hydroxy-L-lysine <=> Aerobactin. N2-Citryl-N6-acetyl-N6-hydroxy-L-lysine + N6-Acetyl-N6-hydroxy-L-lysine + ATP <=> Aerobactin + AMP + Diphosphate (R10091, EC 6.3.2.39). Catalysed by aerobactin synthase: Kalk_08730.

Reaction sequence 42:
(1) 1,6-Anhydro-N-acetyl-beta-muramate <=> N-Acetylmuramic acid 6-phosphate. ATP + 1,6-Anhydro-N-acetyl-beta-muramate + H2O <=> ADP + N-Acetylmuramic acid 6-phosphate (R12755, EC 2.7.1.170). Catalysed by anhydro-N-acetylmuramic acid kinase: Kalk_06545.
(2) N-Acetylmuramic acid 6-phosphate <=> N-Acetylmuramate. N-Acetylmuramic acid 6-phosphate + H2O <=> N-Acetylmuramate + Orthophosphate (R11785, EC 3.1.3.105). Catalysed by N-acetyl-D-muramate 6-phosphate phosphatase: gph (Kalk_03715).
(3) N-Acetylmuramate <=> N-Acetylmuramic acid alpha-1-phosphate. N-Acetylmuramate + ATP <=> N-Acetylmuramic acid alpha-1-phosphate + ADP (R11024, EC 2.7.1.221). Catalysed by N-acetylmuramate 1-kinase: Kalk_15770.
(4) N-Acetylmuramic acid alpha-1-phosphate <=> UDP-N-acetylmuramate. N-Acetylmuramic acid alpha-1-phosphate + UTP <=> UDP-N-acetylmuramate + Diphosphate (R11025, EC 2.7.7.99). Catalysed by N-acetyl-alpha-D-muramate 1-phosphate uridylyltransferase: Kalk_15775.

Reaction sequence 43:
(1) 3-Phospho-D-glycerate <=> 3-Phosphonooxypyruvate. 3-Phospho-D-glycerate + NAD+ <=> 3-Phosphonooxypyruvate + NADH + H+ (R01513, EC 1.1.1.95). Catalysed by D-3-phosphoglycerate dehydrogenase / 2-oxoglutarate reductase: Kalk_10990, Kalk_13365.
(2) 3-Phosphonooxypyruvate <=> O-Phospho-L-serine. O-Phospho-L-serine + 2-Oxoglutarate <=> 3-Phosphonooxypyruvate + L-Glutamate (R04173, EC 2.6.1.52). Catalysed by phosphoserine aminotransferase: Kalk_03690, Kalk_10995.
(3) O-Phospho-L-serine <=> L-Serine. O-Phospho-L-serine + H2O <=> L-Serine + Orthophosphate (R00582, EC 3.1.3.3). Catalysed by phosphoserine phosphatase: serB (Kalk_14660); phosphoserine / homoserine phosphotransferase: Kalk_01275.

Reaction sequence 44:
(1) L-Glutamate <=> L-Glutamyl 5-phosphate. ATP + L-Glutamate <=> ADP + L-Glutamyl 5-phosphate (R00239, EC 2.7.2.11). Catalysed by glutamate 5-kinase: Kalk_05840.
(2) L-Glutamyl 5-phosphate <=> L-Glutamate 5-semialdehyde. L-Glutamate 5-semialdehyde + Orthophosphate + NADP+ <=> L-Glutamyl 5-phosphate + NADPH + H+ (R03313, EC 1.2.1.41). Catalysed by glutamate-5-semialdehyde dehydrogenase: Kalk_16255.
(3) L-Glutamate 5-semialdehyde <=> (S)-1-Pyrroline-5-carboxylate. L-Glutamate 5-semialdehyde <=> (S)-1-Pyrroline-5-carboxylate + H2O (R03314). Non-enzymatic.
(4) (S)-1-Pyrroline-5-carboxylate <=> L-Proline. L-Proline + NADP+ <=> (S)-1-Pyrroline-5-carboxylate + NADPH + H+ (R01251, EC 1.5.1.2). Catalysed by pyrroline-5-carboxylate reductase: Kalk_12895.

Reaction sequence 45:
(1) Phosphatidate <=> CDP-diacylglycerol. CTP + Phosphatidate <=> Diphosphate + CDP-diacylglycerol (R01799, EC 2.7.7.41). Catalysed by phosphatidate cytidylyltransferase: Kalk_04565.
(2) CDP-diacylglycerol <=> Phosphatidylserine. CDP-diacylglycerol + L-Serine <=> CMP + Phosphatidylserine (R01800, EC 2.7.8.8). Catalysed by CDP-diacylglycerol---serine O-phosphatidyltransferase: pssA (Kalk_05660).
(3) Phosphatidylserine <=> Phosphatidylethanolamine. Phosphatidylserine <=> Phosphatidylethanolamine + CO2 (R02055, EC 4.1.1.65). Catalysed by phosphatidylserine decarboxylase: psd (Kalk_14860).

Reaction sequence 46:
(1) Carbamoyl phosphate + L-Ornithine <=> L-Citrulline. Carbamoyl phosphate + L-Ornithine <=> Orthophosphate + L-Citrulline (R01398, EC 2.1.3.3). Catalysed by ornithine carbamoyltransferase: argF (Kalk_19455).
(2) L-Citrulline + L-Aspartate <=> N-(L-Arginino)succinate. ATP + L-Citrulline + L-Aspartate <=> AMP + Diphosphate + N-(L-Arginino)succinate (R01954, EC 6.3.4.5). Catalysed by argininosuccinate synthase: Kalk_19565.
(3) N-(L-Arginino)succinate <=> L-Arginine + Fumarate. N-(L-Arginino)succinate <=> Fumarate + L-Arginine (R01086, EC 4.3.2.1). Catalysed by argininosuccinate lyase: argH (Kalk_09165).

Reaction sequence 47:
(1) L-Serine <=> O-Acetyl-L-serine. L-Serine + Acetyl-CoA <=> O-Acetyl-L-serine + CoA (R00586, EC 2.3.1.30). Catalysed by serine O-acetyltransferase: cysE (Kalk_05485).
(2) O-Acetyl-L-serine + Hydrogen sulfide <=> L-Cysteine. O-Acetyl-L-serine + Hydrogen sulfide <=> L-Cysteine + Acetate (R00897, EC 2.5.1.47). Catalysed by cysteine synthase: cysK (Kalk_20530).

Reaction sequence 48:
(1) L-Glutamate <=> gamma-L-Glutamyl-L-cysteine. ATP + L-Glutamate + L-Cysteine <=> ADP + Orthophosphate + gamma-L-Glutamyl-L-cysteine (R00894, EC 6.3.2.2). Catalysed by glutamate---cysteine ligase: Kalk_08945.
(2) gamma-L-Glutamyl-L-cysteine <=> Glutathione. ATP + gamma-L-Glutamyl-L-cysteine + Glycine <=> ADP + Orthophosphate + Glutathione (R00497, EC 6.3.2.3). Catalysed by glutathione synthase: Kalk_12960.

Reaction sequence 49:
(1) L-Proline <=> (S)-1-Pyrroline-5-carboxylate. L-Proline + Quinone <=> (S)-1-Pyrroline-5-carboxylate + Hydroquinone (R01253, EC 1.5.5.2). Catalysed by RHH-type transcriptional regulator, proline utilization regulon repressor / proline dehydrogenase / delta 1-pyrroline-5-carboxylate dehydrogenase: Kalk_13805.
(2) (S)-1-Pyrroline-5-carboxylate <=> L-Glutamate 5-semialdehyde. L-Glutamate 5-semialdehyde <=> (S)-1-Pyrroline-5-carboxylate + H2O (R03314). Non-enzymatic.
(3) L-Glutamate 5-semialdehyde <=> L-Glutamate. L-Glutamate 5-semialdehyde + NADP+ + H2O <=> L-Glutamate + NADPH + H+ (R13148, EC 1.2.1.88). Catalysed by RHH-type transcriptional regulator, proline utilization regulon repressor / proline dehydrogenase / delta 1-pyrroline-5-carboxylate dehydrogenase: Kalk_13805.

Reaction sequence 50:
(1) UDP-glucose <=> UDP-glucuronate. UDP-glucose + H2O + 2 NAD+ <=> UDP-glucuronate + 2 NADH + 2 H+ (R00286, EC 1.1.1.22). Catalysed by UDPglucose 6-dehydrogenase: Kalk_13900.
(2) UDP-glucuronate <=> UDP-D-galacturonate (R01385, EC 5.1.3.6). Catalysed by UDP-glucuronate 4-epimerase: Kalk_03465.

Reaction sequence 51 (genes listed for only part of it):
(1) Acetyl-CoA <=> Pyruvate. Reaction R01196 (Kalk_07105, Kalk_07100, nifJ), as in the alternative to steps 1-3 of reaction sequence 38. Alternatively: Reaction R10866 (nifJ), as in the alternative to steps 1-3 of reaction sequence 38.
(2) Pyruvate <=> Phosphoenolpyruvate. ATP + Pyruvate + H2O <=> AMP + Phosphoenolpyruvate + Orthophosphate (R00199, EC 2.7.9.2). Catalysed by pyruvate, water dikinase: Kalk_01260.
(3) Phosphoenolpyruvate <=> Oxaloacetate. Orthophosphate + Oxaloacetate <=> H2O + Phosphoenolpyruvate + CO2 (R00345, EC 4.1.1.31). Catalysed by phosphoenolpyruvate carboxylase: Kalk_19140.
(4) Oxaloacetate <=> (S)-Malate. Reaction R00342 (Kalk_20930), as in step 10 of reaction sequence 3.
(5) (S)-Malate <=> Fumarate. Reaction R01082 (Kalk_19870), as in step 9 of reaction sequence 3.
(6) Fumarate <=> Succinate. Reaction R02164 (Kalk_01960, sdhB, sdhC, sdhD), as in step 8 of reaction sequence 3.
(7) Succinate <=> Succinyl-CoA. Reaction R00405 (Kalk_01930, Kalk_01935), as in step 7 of reaction sequence 3.
(8) Succinyl-CoA <=> 2-Oxoglutarate. Reaction R01197 (Kalk_07105, Kalk_07100), as in the alternative to steps 4-5 of reaction sequence 3.
(9) 2-Oxoglutarate <=> Isocitrate. Reaction R00267 (Kalk_10950, Kalk_11020, Kalk_21070), as in step 3 of reaction sequence 3.
(10) Isocitrate <=> cis-Aconitate. Reaction R01900 (acnB), as in step 2 of reaction sequence 3.
(11) cis-Aconitate <=> Citrate. Reaction R01325 (acnB), as in step 2 of reaction sequence 3.
(12) Citrate <=> (3S)-Citryl-CoA. Reaction R01322. No gene is listed for this step.
(13) (3S)-Citryl-CoA <=> Oxaloacetate + Acetyl-CoA. Reaction R00354. No gene is listed for this step.

Reaction sequence 52 (genes listed for only part of it):
(1) beta-D-Glucose 6-phosphate <=> D-Glucono-1,5-lactone 6-phosphate. Reaction R02736 (zwf), as in step 1 of reaction sequence 34. Alternatively: beta-D-Glucose 6-phosphate + NAD+ <=> D-Glucono-1,5-lactone 6-phosphate + NADH + H+ (R10907, EC 1.1.1.363). Catalysed by glucose-6-phosphate 1-dehydrogenase: zwf.
(2) D-Glucono-1,5-lactone 6-phosphate <=> 6-Phospho-D-gluconate. Reaction R02035 (pgl), as in step 2 of reaction sequence 34.
(3) 6-Phospho-D-gluconate <=> D-Ribulose 5-phosphate. Reaction R01528 or R10221. No gene is listed for this step.
(4) D-Ribulose 5-phosphate <=> D-Xylulose 5-phosphate. Reaction R01529 (Kalk_15790), as in step 4 of reaction sequence 28.
(5) From the product of step 3: D-Ribulose 5-phosphate <=> D-Ribose 5-phosphate. Reaction R01056 (Kalk_13435), as in step 5 of reaction sequence 28.
(6) D-Ribose 5-phosphate + D-Xylulose 5-phosphate <=> Sedoheptulose 7-phosphate + D-Glyceraldehyde 3-phosphate. Reaction R01641 (tkt), as in step 3 of reaction sequence 28.
(7) Sedoheptulose 7-phosphate + D-Glyceraldehyde 3-phosphate <=> D-Erythrose 4-phosphate + D-Fructose 6-phosphate. Reaction R08575 (tal), as in step 2 of reaction sequence 28.
(8) D-Erythrose 4-phosphate + D-Xylulose 5-phosphate <=> D-Fructose 6-phosphate + D-Glyceraldehyde 3-phosphate. Reaction R01067 (tkt), as in step 1 of reaction sequence 28.
(9) D-Fructose 6-phosphate <=> alpha-D-Glucose 6-phosphate. Reaction R13199 (Kalk_00285, Kalk_19775), as in step 2 of reaction sequence 8.
(10) alpha-D-Glucose 6-phosphate <=> beta-D-Glucose 6-phosphate (R02739, EC 5.1.3.15, 5.3.1.9). Catalysed by glucose-6-phosphate 1-epimerase: Kalk_04985; glucose-6-phosphate isomerase: Kalk_00285, Kalk_19775.

Reaction sequence 53 (genes listed for only part of it):
(1) UDP-N-acetyl-alpha-D-glucosamine <=> UDP-3-O-(3-hydroxytetradecanoyl)-N-acetylglucosamine. (3R)-3-Hydroxytetradecanoyl-[acyl-carrier protein] + UDP-N-acetyl-alpha-D-glucosamine <=> Acyl-carrier protein + UDP-3-O-(3-hydroxytetradecanoyl)-N-acetylglucosamine (R04567, EC 2.3.1.129). Catalysed by UDP-N-acetylglucosamine acyltransferase: Kalk_04530.
(2) UDP-3-O-(3-hydroxytetradecanoyl)-N-acetylglucosamine <=> UDP-3-O-(3-hydroxytetradecanoyl)-D-glucosamine. UDP-3-O-(3-hydroxytetradecanoyl)-N-acetylglucosamine + H2O <=> UDP-3-O-(3-hydroxytetradecanoyl)-D-glucosamine + Acetate (R04587, EC 3.5.1.108). Catalysed by UDP-3-O-[3-hydroxymyristoyl] N-acetylglucosamine deacetylase: lpxC (Kalk_13215), Kalk_17450.
(3) UDP-3-O-(3-hydroxytetradecanoyl)-D-glucosamine <=> UDP-2,3-bis(3-hydroxytetradecanoyl)glucosamine. UDP-3-O-(3-hydroxytetradecanoyl)-D-glucosamine + (3R)-3-Hydroxytetradecanoyl-[acyl-carrier protein] <=> UDP-2,3-bis(3-hydroxytetradecanoyl)glucosamine + Acyl-carrier protein (R04550, EC 2.3.1.191). Catalysed by UDP-3-O-[3-hydroxymyristoyl] glucosamine N-acyltransferase: lpxD (Kalk_04540).
(4) UDP-2,3-bis(3-hydroxytetradecanoyl)glucosamine <=> Lipid X. UDP-2,3-bis(3-hydroxytetradecanoyl)glucosamine + H2O <=> UMP + Lipid X (R04549, EC 3.6.1.54). Catalysed by UDP-2,3-diacylglucosamine hydrolase: Kalk_01510.
(5) UDP-2,3-bis(3-hydroxytetradecanoyl)glucosamine + Lipid X <=> Lipid A disaccharide. UDP-2,3-bis(3-hydroxytetradecanoyl)glucosamine + Lipid X <=> UDP + Lipid A disaccharide (R04606, EC 2.4.1.182). Catalysed by lipid-A-disaccharide synthase: Kalk_04525.
(6) Lipid A disaccharide <=> 2,3,2'3'-Tetrakis(3-hydroxytetradecanoyl)-D-glucosaminyl-1,6-beta-D-glucosamine 1,4'-bisphosphate. ATP + Lipid A disaccharide <=> ADP + 2,3,2'3'-Tetrakis(3-hydroxytetradecanoyl)-D-glucosaminyl-1,6-beta-D-glucosamine 1,4'-bisphosphate (R04657, EC 2.7.1.130). Catalysed by tetraacyldisaccharide 4'-kinase: Kalk_20240.
(7) 2,3,2'3'-Tetrakis(3-hydroxytetradecanoyl)-D-glucosaminyl-1,6-beta-D-glucosamine 1,4'-bisphosphate <=> 3-Deoxy-D-manno-octulosonyl-lipid IV(A). 2,3,2'3'-Tetrakis(3-hydroxytetradecanoyl)-D-glucosaminyl-1,6-beta-D-glucosamine 1,4'-bisphosphate + CMP-3-deoxy-D-manno-octulosonate <=> 3-Deoxy-D-manno-octulosonyl-lipid IV(A) + CMP (R04658, EC 2.4.99.12). Catalysed by 3-deoxy-D-manno-octulosonic-acid transferase: Kalk_13935.
(8) 3-Deoxy-D-manno-octulosonyl-lipid IV(A) <=> KDO2-lipid IVA. 3-Deoxy-D-manno-octulosonyl-lipid IV(A) + CMP-3-deoxy-D-manno-octulosonate <=> KDO2-lipid IVA + CMP (R05074, EC 2.4.99.13). Catalysed by 3-deoxy-D-manno-octulosonic-acid transferase: Kalk_13935.
(9) KDO2-lipid IVA <=> Lauroyl-KDO2-lipid IV(A). Dodecanoyl-[acyl-carrier protein] + KDO2-lipid IVA <=> Lauroyl-KDO2-lipid IV(A) + Acyl-carrier protein (R05146, EC 2.3.1.241). Catalysed by Kdo2-lipid IVA lauroyltransferase/acyltransferase: Kalk_01520, Kalk_10115.
(10) Lauroyl-KDO2-lipid IV(A) <=> KDO2-lipid A. Reaction R05075. No gene is listed for this step.

Reaction sequence 54:
(1) ADP <=> dADP. dADP + Thioredoxin disulfide + H2O <=> Thioredoxin + ADP (R02017, EC 1.17.4.1). Catalysed by ribonucleoside-diphosphate reductase alpha chain: Kalk_16020.
(2) dADP <=> dATP. ATP + dADP <=> ADP + dATP (R01137, EC 2.7.4.6). Catalysed by nucleoside-diphosphate kinase: Kalk_05470.
(3) New starting compound: GDP <=> dGDP. dGDP + Thioredoxin disulfide + H2O <=> GDP + Thioredoxin (R02019, EC 1.17.4.1). Catalysed by ribonucleoside-diphosphate reductase alpha chain: Kalk_16020.
(4) dGDP <=> dGTP. ATP + dGDP <=> ADP + dGTP (R01857, EC 2.7.4.6). Catalysed by nucleoside-diphosphate kinase: Kalk_05470.
(5) New starting compound: CDP <=> dCDP. dCDP + Thioredoxin disulfide + H2O <=> Thioredoxin + CDP (R02024, EC 1.17.4.1). Catalysed by ribonucleoside-diphosphate reductase alpha chain: Kalk_16020.
(6) dCDP <=> dCTP. ATP + dCDP <=> ADP + dCTP (R02326, EC 2.7.4.6). Catalysed by nucleoside-diphosphate kinase: Kalk_05470.
(7) New starting compound: UDP <=> dUDP. dUDP + Thioredoxin disulfide + H2O <=> Thioredoxin + UDP (R02018, EC 1.17.4.1). Catalysed by ribonucleoside-diphosphate reductase alpha chain: Kalk_16020.
(8) dUDP <=> dUTP. ATP + dUDP <=> ADP + dUTP (R02331, EC 2.7.4.6). Catalysed by nucleoside-diphosphate kinase: Kalk_05470.

Reaction sequence 55 (genes listed for only part of it):
(1) L-Methionine <=> S-Adenosyl-L-methionine. Orthophosphate + Diphosphate + S-Adenosyl-L-methionine <=> ATP + L-Methionine + H2O (R00177, EC 2.5.1.6). Catalysed by S-adenosylmethionine synthetase: Kalk_13055.
(2) S-Adenosyl-L-methionine <=> S-Adenosylmethioninamine. S-Adenosyl-L-methionine + H+ <=> S-Adenosylmethioninamine + CO2 (R00178, EC 4.1.1.50). Catalysed by S-adenosylmethionine decarboxylase: Kalk_07245.
(3) S-Adenosylmethioninamine <=> 5'-Methylthioadenosine. S-Adenosylmethioninamine + Putrescine <=> 5'-Methylthioadenosine + Spermidine (R01920, EC 2.5.1.16). Catalysed by spermidine synthase: Kalk_09340.
(4) 5'-Methylthioadenosine <=> 5-Methylthio-D-ribose. Reaction R01401. No gene is listed for this step.
(5) 5-Methylthio-D-ribose <=> S-Methyl-5-thio-D-ribose 1-phosphate. Reaction R04143. No gene is listed for this step.
  Alternative to steps 4-5: 5'-Methylthioadenosine <=> S-Methyl-5-thio-D-ribose 1-phosphate. 5'-Methylthioadenosine + Orthophosphate <=> Adenine + S-Methyl-5-thio-D-ribose 1-phosphate (R01402, EC 2.4.2.28). Catalysed by purine-nucleoside/S-methyl-5'-thioadenosine phosphorylase / adenosine deaminase: Kalk_05695.
(6) S-Methyl-5-thio-D-ribose 1-phosphate <=> S-Methyl-5-thio-D-ribulose 1-phosphate (R04420, EC 5.3.1.23). Catalysed by methylthioribose-1-phosphate isomerase: mtnA (Kalk_03700).
(7) S-Methyl-5-thio-D-ribulose 1-phosphate <=> 2,3-Diketo-5-methylthiopentyl-1-phosphate. S-Methyl-5-thio-D-ribulose 1-phosphate <=> 2,3-Diketo-5-methylthiopentyl-1-phosphate + H2O (R07392, EC 4.2.1.109). Catalysed by methylthioribulose-1-phosphate dehydratase: Kalk_01725.
(8) 2,3-Diketo-5-methylthiopentyl-1-phosphate <=> 2-Hydroxy-3-keto-5-methylthiopentenyl-1-phosphate. Reaction R07393. No gene is listed for this step.
(9) 2-Hydroxy-3-keto-5-methylthiopentenyl-1-phosphate <=> 1,2-Dihydroxy-5-(methylthio)pent-1-en-3-one. Reaction R07394. No gene is listed for this step.
  Alternative to steps 8-9: 2,3-Diketo-5-methylthiopentyl-1-phosphate <=> 1,2-Dihydroxy-5-(methylthio)pent-1-en-3-one. 2,3-Diketo-5-methylthiopentyl-1-phosphate + H2O <=> 1,2-Dihydroxy-5-(methylthio)pent-1-en-3-one + Orthophosphate (R07395, EC 3.1.3.77). Catalysed by enolase-phosphatase E1: mtnC (Kalk_01715).
(10) 1,2-Dihydroxy-5-(methylthio)pent-1-en-3-one <=> 4-Methylthio-2-oxobutanoic acid. 1,2-Dihydroxy-5-(methylthio)pent-1-en-3-one + Oxygen <=> 4-Methylthio-2-oxobutanoic acid + Formate (R07364, EC 1.13.11.54). Catalysed by 1,2-dihydroxy-3-keto-5-methylthiopentene dioxygenase: Kalk_01720.
(11) 4-Methylthio-2-oxobutanoic acid => L-Methionine. Reaction R07396 or R12507. No gene is listed for this step.

Reaction sequence 56 (genes listed for only part of it):
(1) D-Glyceraldehyde 3-phosphate + Pyruvate <=> 1-Deoxy-D-xylulose 5-phosphate. Pyruvate + D-Glyceraldehyde 3-phosphate <=> 1-Deoxy-D-xylulose 5-phosphate + CO2 (R05636, EC 2.2.1.7). Catalysed by 1-deoxy-D-xylulose-5-phosphate synthase: Kalk_15305.
(2) 1-Deoxy-D-xylulose 5-phosphate <=> 2-C-Methyl-D-erythritol 4-phosphate. 2-C-Methyl-D-erythritol 4-phosphate + NADP+ <=> 1-Deoxy-D-xylulose 5-phosphate + NADPH + H+ (R05688, EC 1.1.1.267). Catalysed by 1-deoxy-D-xylulose-5-phosphate reductoisomerase: Kalk_04560.
(3) 2-C-Methyl-D-erythritol 4-phosphate <=> 4-(Cytidine 5'-diphospho)-2-C-methyl-D-erythritol. 2-C-Methyl-D-erythritol 4-phosphate + CTP <=> 4-(Cytidine 5'-diphospho)-2-C-methyl-D-erythritol + Diphosphate (R05633, EC 2.7.7.60). Catalysed by 2-C-methyl-D-erythritol 4-phosphate cytidylyltransferase: Kalk_04355.
(4) 4-(Cytidine 5'-diphospho)-2-C-methyl-D-erythritol <=> 2-Phospho-4-(cytidine 5'-diphospho)-2-C-methyl-D-erythritol. 4-(Cytidine 5'-diphospho)-2-C-methyl-D-erythritol + ATP <=> 2-Phospho-4-(cytidine 5'-diphospho)-2-C-methyl-D-erythritol + ADP (R05634, EC 2.7.1.148). Catalysed by 4-diphosphocytidyl-2-C-methyl-D-erythritol kinase: Kalk_17030.
(5) 2-Phospho-4-(cytidine 5'-diphospho)-2-C-methyl-D-erythritol <=> 2-C-Methyl-D-erythritol 2,4-cyclodiphosphate. 2-Phospho-4-(cytidine 5'-diphospho)-2-C-methyl-D-erythritol <=> 2-C-Methyl-D-erythritol 2,4-cyclodiphosphate + CMP (R05637, EC 4.6.1.12). Catalysed by 2-C-methyl-D-erythritol 2,4-cyclodiphosphate synthase: Kalk_04350.
(6) 2-C-Methyl-D-erythritol 2,4-cyclodiphosphate <=> 1-Hydroxy-2-methyl-2-butenyl 4-diphosphate. 2-C-Methyl-D-erythritol 2,4-cyclodiphosphate + 2 Reduced ferredoxin <=> 1-Hydroxy-2-methyl-2-butenyl 4-diphosphate + H2O + 2 Oxidized ferredoxin (R08689, EC 1.17.7.1). Catalysed by (E)-4-hydroxy-3-methylbut-2-enyl-diphosphate synthase: Kalk_05450. Alternatively: 1-Hydroxy-2-methyl-2-butenyl 4-diphosphate + H2O + Oxidized flavodoxin <=> 2-C-Methyl-D-erythritol 2,4-cyclodiphosphate + Reduced flavodoxin (R10859, EC 1.17.7.3). Catalysed by (E)-4-hydroxy-3-methylbut-2-enyl-diphosphate synthase: Kalk_05450.
(7) 1-Hydroxy-2-methyl-2-butenyl 4-diphosphate <=> Isopentenyl diphosphate. 1-Hydroxy-2-methyl-2-butenyl 4-diphosphate + 2 Reduced ferredoxin + 2 H+ <=> Isopentenyl diphosphate + 2 Oxidized ferredoxin + H2O (R05884, EC 1.17.7.4). Catalysed by 4-hydroxy-3-methylbut-2-en-1-yl diphosphate reductase: Kalk_05805.
(8) Isopentenyl diphosphate <=> Dimethylallyl diphosphate. Reaction R01123. No gene is listed for this step.

Reaction sequence 57 (genes listed for only part of it):
(1) Malonyl-[acyl-carrier protein] <=> Malonyl-[acp] methyl ester. S-Adenosyl-L-methionine + Malonyl-[acyl-carrier protein] <=> S-Adenosyl-L-homocysteine + Malonyl-[acp] methyl ester (R09543, EC 2.1.1.197). Catalysed by malonyl-CoA O-methyltransferase: bioC (Kalk_06135).
(2) Malonyl-[acp] methyl ester <=> 3-Ketoglutaryl-[acp] methyl ester. Malonyl-[acp] methyl ester + Malonyl-[acyl-carrier protein] <=> 3-Ketoglutaryl-[acp] methyl ester + CO2 + Acyl-carrier protein (R10115, EC 2.3.1.179, 2.3.1.41). Catalysed by 3-oxoacyl-[acyl-carrier-protein] synthase I: Kalk_04485, Kalk_15605; 3-oxoacyl-[acyl-carrier-protein] synthase II: fabF.
(3) 3-Ketoglutaryl-[acp] methyl ester <=> 3-Hydroxyglutaryl-[acp] methyl ester. 3-Ketoglutaryl-[acp] methyl ester + NADPH + H+ <=> 3-Hydroxyglutaryl-[acp] methyl ester + NADP+ (R10116, EC 1.1.1.100). Catalysed by 3-oxoacyl-[acyl-carrier protein] reductase: fabG, Kalk_07515, Kalk_07995, Kalk_18545.
(4) 3-Hydroxyglutaryl-[acp] methyl ester <=> Enoylglutaryl-[acp] methyl ester. 3-Hydroxyglutaryl-[acp] methyl ester <=> Enoylglutaryl-[acp] methyl ester + H2O (R10117, EC 4.2.1.59). Catalysed by 3-hydroxyacyl-[acyl-carrier-protein] dehydratase: fabZ.
(5) Enoylglutaryl-[acp] methyl ester <=> Glutaryl-[acp] methyl ester. Reaction R10118. No gene is listed for this step.
(6) Glutaryl-[acp] methyl ester <=> 3-Ketopimeloyl-[acp] methyl ester. Glutaryl-[acp] methyl ester + Malonyl-[acyl-carrier protein] <=> 3-Ketopimeloyl-[acp] methyl ester + CO2 + Acyl-carrier protein (R10119, EC 2.3.1.179, 2.3.1.41). Catalysed by 3-oxoacyl-[acyl-carrier-protein] synthase I: Kalk_04485, Kalk_15605; 3-oxoacyl-[acyl-carrier-protein] synthase II: fabF.
(7) 3-Ketopimeloyl-[acp] methyl ester <=> 3-Hydroxypimeloyl-[acp] methyl ester. 3-Ketopimeloyl-[acp] methyl ester + NADPH + H+ <=> 3-Hydroxypimeloyl-[acp] methyl ester + NADP+ (R10120, EC 1.1.1.100). Catalysed by 3-oxoacyl-[acyl-carrier protein] reductase: fabG, Kalk_07515, Kalk_07995, Kalk_18545.
(8) 3-Hydroxypimeloyl-[acp] methyl ester <=> Enoylpimeloyl-[acp] methyl ester. 3-Hydroxypimeloyl-[acp] methyl ester <=> Enoylpimeloyl-[acp] methyl ester + H2O (R10121, EC 4.2.1.59). Catalysed by 3-hydroxyacyl-[acyl-carrier-protein] dehydratase: fabZ.
(9) Enoylpimeloyl-[acp] methyl ester <=> Pimeloyl-[acyl-carrier protein] methyl ester. Reaction R10122. No gene is listed for this step.
(10) Pimeloyl-[acyl-carrier protein] methyl ester <=> Pimeloyl-[acyl-carrier protein]. Pimeloyl-[acyl-carrier protein] methyl ester + H2O <=> Pimeloyl-[acyl-carrier protein] + Methanol (R09725, EC 3.1.1.85). Catalysed by pimeloyl-[acyl-carrier protein] methyl ester esterase: bioH (Kalk_06140).

Reaction sequence 58 (genes listed for only part of it):
(1) Catechol <=> 2-Hydroxymuconate semialdehyde. Reaction R00816. No gene is listed for this step.
(2) 2-Hydroxymuconate semialdehyde <=> 2-Hydroxymuconate. Reaction R02762. No gene is listed for this step.
(3) 2-Hydroxymuconate <=> gamma-Oxalocrotonate (R03966, EC 5.3.2.6). Catalysed by 4-oxalocrotonate tautomerase: Kalk_11470.
(4) gamma-Oxalocrotonate <=> 2-Hydroxy-2,4-pentadienoate. Reaction R02602. No gene is listed for this step.
(5) 2-Hydroxy-2,4-pentadienoate <=> 4-Hydroxy-2-oxopentanoate. 2-Hydroxy-2,4-pentadienoate + H2O <=> 4-Hydroxy-2-oxopentanoate (R02601, EC 4.2.1.80). Catalysed by 2-oxopent-4-enoate/cis-2-oxohex-4-enoate hydratase: Kalk_07855.
(6) 4-Hydroxy-2-oxopentanoate <=> Pyruvate + Acetaldehyde. Acetaldehyde + Pyruvate <=> 4-Hydroxy-2-oxopentanoate (R00750, EC 4.1.3.39). Catalysed by 4-hydroxy-2-oxovalerate/4-hydroxy-2-oxohexanoate aldolase: dmpG (Kalk_07865).
(7) Acetaldehyde <=> Acetyl-CoA. Acetaldehyde + CoA + NAD+ <=> Acetyl-CoA + NADH + H+ (R00228, EC 1.2.1.10). Catalysed by acetaldehyde/propanal dehydrogenase: Kalk_07860.
(8) New starting compound: 4-Methylcatechol <=> 2-Hydroxy-5-methyl-cis,cis-muconic semialdehyde. Reaction R05295. No gene is listed for this step.
(9) 2-Hydroxy-5-methyl-cis,cis-muconic semialdehyde <=> 2-Hydroxy-5-methyl-cis,cis-muconate. Reaction R05353. No gene is listed for this step.
(10) 2-Hydroxy-5-methyl-cis,cis-muconate <=> 2-Oxo-5-methyl-cis-muconate (R05389, EC 5.3.2.6). Catalysed by 4-oxalocrotonate tautomerase: Kalk_11470.
(11) 2-Oxo-5-methyl-cis-muconate <=> 2-Hydroxy-cis-hex-2,4-dienoate. Reaction R05374. No gene is listed for this step.
(12) 2-Hydroxy-cis-hex-2,4-dienoate <=> 4-Hydroxy-2-oxohexanoic acid. 2-Hydroxy-cis-hex-2,4-dienoate + H2O <=> 4-Hydroxy-2-oxohexanoic acid (R05864, EC 4.2.1.132). Catalysed by 2-oxopent-4-enoate/cis-2-oxohex-4-enoate hydratase: Kalk_07855.
(13) 4-Hydroxy-2-oxohexanoic acid <=> Pyruvate + Propanal. Propanal + Pyruvate <=> 4-Hydroxy-2-oxohexanoic acid (R05298, EC 4.1.3.43). Catalysed by 4-hydroxy-2-oxovalerate/4-hydroxy-2-oxohexanoate aldolase: dmpG.
(14) Propanal <=> Propanoyl-CoA. Propanal + NAD+ + CoA <=> Propanoyl-CoA + NADH + H+ (R09097, EC 1.2.1.87). Catalysed by acetaldehyde/propanal dehydrogenase: Kalk_07860.

Reaction sequence 59:
(1) L-Glutamine <=> Carbamoyl phosphate. 2 ATP + L-Glutamine + HCO3- + H2O <=> 2 ADP + Orthophosphate + L-Glutamate + Carbamoyl phosphate (R00575, EC 6.3.5.5). Catalysed by carbamoyl-phosphate synthase large subunit: carB (Kalk_06900); carbamoyl-phosphate synthase small subunit: Kalk_06905.
(2) Carbamoyl phosphate <=> N-Carbamoyl-L-aspartate. Carbamoyl phosphate + L-Aspartate <=> Orthophosphate + N-Carbamoyl-L-aspartate (R01397, EC 2.1.3.2). Catalysed by aspartate carbamoyltransferase catalytic subunit: Kalk_12935.
(3) N-Carbamoyl-L-aspartate <=> (S)-Dihydroorotate. (S)-Dihydroorotate + H2O <=> N-Carbamoyl-L-aspartate (R01993, EC 3.5.2.3). Catalysed by dihydroorotase: Kalk_05965, Kalk_12930.
(4) (S)-Dihydroorotate <=> Orotate. (S)-Dihydroorotate + Fumarate <=> Orotate + Succinate (R01867, EC 1.3.98.1). Catalysed by dihydroorotate dehydrogenase (fumarate): Kalk_02580, Kalk_07040. Alternatively: (S)-Dihydroorotate + Quinone <=> Orotate + Hydroquinone (R01868, EC 1.3.5.2). Catalysed by dihydroorotate dehydrogenase: Kalk_03200.
(5) Orotate + 5-Phospho-alpha-D-ribose 1-diphosphate <=> Orotidine 5'-phosphate. Orotidine 5'-phosphate + Diphosphate <=> Orotate + 5-Phospho-alpha-D-ribose 1-diphosphate (R01870, EC 2.4.2.10). Catalysed by orotate phosphoribosyltransferase: Kalk_10275.
(6) Orotidine 5'-phosphate <=> UMP. Orotidine 5'-phosphate <=> UMP + CO2 (R00965, EC 4.1.1.23). Catalysed by orotidine-5'-phosphate decarboxylase: pyrF (Kalk_03510).

Reaction sequence 60 (genes listed for only part of it):
(1) L-Aspartate <=> 4-Phospho-L-aspartate. Reaction R00480 (Kalk_04265, Kalk_09070), as in step 1 of reaction sequence 9.
(2) 4-Phospho-L-aspartate <=> L-Aspartate 4-semialdehyde. Reaction R02291 (Kalk_01635), as in step 2 of reaction sequence 9.
(3) L-Aspartate 4-semialdehyde <=> L-Homoserine. Reaction R01773 (Kalk_05095), as in step 3 of reaction sequence 23. Alternatively: Reaction R01775 (Kalk_05095), as in step 3 of reaction sequence 23.
(4) L-Homoserine <=> O-Succinyl-L-homoserine. Succinyl-CoA + L-Homoserine <=> CoA + O-Succinyl-L-homoserine (R01777, EC 2.3.1.46). Catalysed by homoserine O-acetyltransferase/O-succinyltransferase: Kalk_12875.
(5) O-Succinyl-L-homoserine <=> L-Cystathionine. Reaction R03260. No gene is listed for this step.
(6) From the product of step 3: L-Homoserine <=> O-Phospho-L-homoserine. Reaction R01771 (Kalk_01275), as in step 4 of reaction sequence 23.
(7) O-Phospho-L-homoserine <=> L-Cystathionine. Reaction R13363. No gene is listed for this step.
(8) L-Cystathionine <=> L-Homocysteine. Reaction R01286. No gene is listed for this step.
(9) L-Homocysteine <=> L-Methionine. 5-Methyltetrahydrofolate + L-Homocysteine <=> Tetrahydrofolate + L-Methionine (R00946, EC 2.1.1.13). Catalysed by 5-methyltetrahydrofolate--homocysteine methyltransferase: Kalk_01335.

Reaction sequence 61 (genes listed for only part of it):
(1) GTP <=> Formamidopyrimidine nucleoside triphosphate. Reaction R00428 (Kalk_06025), as in step 1 of reaction sequence 4.
(2) Formamidopyrimidine nucleoside triphosphate <=> 2,5-Diaminopyrimidine nucleoside triphosphate. Reaction R05046 (Kalk_06025), as in step 2 of reaction sequence 4.
(3) 2,5-Diaminopyrimidine nucleoside triphosphate <=> 2,5-Diamino-6-(5'-triphosphoryl-3',4'-trihydroxy-2'-oxopentyl)-amino-4-oxopyrimidine. Reaction R05048 (Kalk_06025), as in step 3 of reaction sequence 4.
(4) 2,5-Diamino-6-(5'-triphosphoryl-3',4'-trihydroxy-2'-oxopentyl)-amino-4-oxopyrimidine <=> 7,8-Dihydroneopterin 3'-triphosphate. Reaction R04639 (Kalk_06025), as in step 4 of reaction sequence 4.
(5) 7,8-Dihydroneopterin 3'-triphosphate <=> 6-Carboxy-5,6,7,8-tetrahydropterin. Reaction R09959. No gene is listed for this step.
(6) 6-Carboxy-5,6,7,8-tetrahydropterin <=> 7-Carboxy-7-carbaguanine. 6-Carboxy-5,6,7,8-tetrahydropterin <=> 7-Carboxy-7-carbaguanine + Ammonia (R10002, EC 4.3.99.3). Catalysed by 7-carboxy-7-deazaguanine synthase: Kalk_19985.

Name of this pathway: Metabolic pathways - Ketobacter alkanivorans
KEGG pathway kak01100
